One subsystem of Path2Models BMID000000141358, a genome-scale metabolic model of Corynebacterium diphtheriae (strain HC03): 28 reactions and 42 genes.
The model assigns no subsystems; reactions are grouped by the KEGG pathway of their KEGG reaction, so a group may be only a fragment of its pathway. Arrows are two-way because the pipeline did not curate directions.

1. UDP-glucose 4-epimerase, EC 5.1.3.2
   UDP-D-glucose(2-) <=> UDP-alpha-D-galactose  (intracellular)
   Genes: CDHC03_1337 or MetaCyc_GH8A_1375_MONOMER

2. UDP-glucose:alpha-D-galactose-1-phosphate uridylyltransferase, EC 2.7.7.12
   alpha-D-galactose 1-phosphate(2-) + UDP-D-glucose(2-) <=> alpha-D-glucose 1-phosphate(2-) + UDP-alpha-D-galactose  (intracellular)
   Genes: CDHC03_0918 or MetaCyc_GH8A_943_MONOMER

3. alpha-D-Glucose 1-phosphate 1,6-phosphomutase, EC 5.4.2.10, 5.4.2.2, 5.4.2.5, 5.4.2.6, 5.4.2.8
   alpha-D-glucose 6-phosphate(2-) <=> alpha-D-glucose 1-phosphate(2-)  (intracellular)
   Genes: CDHC03_1765 or MetaCyc_GH8A_1812_MONOMER

4. UTP:alpha-D-glucose-1-phosphate uridylyltransferase, EC 2.7.7.9
   H(+) + diphosphate(3-) + UDP-D-glucose(2-) <=> H(+) + UTP (3-) + alpha-D-glucose 1-phosphate(2-)  (intracellular)
   Genes: CDHC03_0773 or MetaCyc_GH8A_796_MONOMER

5. ATP:alpha-D-glucose-1-phosphate adenylyltransferase, EC 2.7.7.27
   H(+) + ATP + alpha-D-glucose 1-phosphate(2-) <=> diphosphate(3-) + ADP-D-glucose  (intracellular)
   Genes: CDHC03_0896 or MetaCyc_GH8A_921_MONOMER

6. GTP:alpha-D-mannose-1-phosphate guanylyltransferase, EC 2.7.7.13
   H(+) + GTP + alpha-D-mannose 1-phosphate(2-) <=> diphosphate(3-) + GDP-alpha-D-mannose  (intracellular)
   Genes: CDHC03_0605 or MetaCyc_GH8A_623_MONOMER

7. GDP:D-mannose-1-phosphate guanylyltransferase, EC 2.7.7.22
   H(+) + GDP-alpha-D-mannose + phosphate <=> H(+) + GDP(2-) + alpha-D-mannose 1-phosphate(2-)  (intracellular)
   Genes: CDHC03_0605

8. D-mannose 6-phosphate 1,6-phosphomutase, EC 5.4.2.8
   alpha-D-mannose 1-phosphate(2-) <=> D-mannopyranose 6-phosphate(2-)  (intracellular)
   Genes: CDHC03_0207 or CDHC03_0612 or MetaCyc_GH8A_219_MONOMER or MetaCyc_GH8A_505_MONOMER or MetaCyc_GH8A_630_MONOMER

9. D-mannose-6-phosphate aldose-ketose-isomerase, EC 5.3.1.8
   beta-D-fructofuranose 6-phosphate(2-) <=> D-mannopyranose 6-phosphate(2-)  (intracellular)
   Genes: CDHC03_0614 or MetaCyc_GH8A_632_MONOMER

10. UTP:N-acetyl-alpha-D-glucosamine-1-phosphate uridylyltransferase, EC 2.7.7.23
   H(+) + diphosphate(3-) + UDP-N-acetyl-alpha-D-glucosamine(2-) <=> H(+) + UTP (3-) + N-acetyl-alpha-D-glucosamine 1-phosphate(2-)  (intracellular)
   Genes: CDHC03_0809 or MetaCyc_GH8A_832_MONOMER

11. Acetyl-CoA:D-glucosamine-1-phosphate N-acetyltransferase, EC 2.3.1.157
   H(+) + CoA + N-acetyl-alpha-D-glucosamine 1-phosphate(2-) <=> acetyl-CoA(4-) + alpha-D-glucosamine 1-phosphate(1-)  (intracellular)
   Genes: CDHC03_0809 or MetaCyc_GH8A_832_MONOMER

12. acetyl-CoA:D-glucosamine-6-phosphate N-acetyltransferase, EC 2.3.1.4
   H(+) + CoA + N-acetyl-D-glucosamine 6-phosphate <=> acetyl-CoA(4-) + 2-ammonio-2-deoxy-D-glucopyranose 6-phosphate(1-)  (intracellular)
   Genes: CDHC03_0444

13. L-glutamine:D-fructose-6-phosphate isomerase (deaminating), EC 2.6.1.16
   L-glutamine zwitterion + beta-D-fructofuranose 6-phosphate(2-) <=> 2-ammonio-2-deoxy-D-glucopyranose 6-phosphate(1-) + L-glutamate  (intracellular)
   Genes: CDHC03_1598 or CDHC03_0445 or MetaCyc_GH8A_1638_MONOMER

14. D-glucosamine-6-phosphate aminohydrolase (ketol isomerizing), EC 3.5.99.6
   H2O + 2-ammonio-2-deoxy-D-glucopyranose 6-phosphate(1-) <=> NH4(+) + beta-D-fructofuranose 6-phosphate(2-)  (intracellular)
   Genes: CDHC03_0445 or CDHC03_1598

15. alpha-D-Glucose 6-phosphate ketol-isomerase, EC 5.3.1.9
   beta-D-fructofuranose 6-phosphate(2-) <=> alpha-D-glucose 6-phosphate(2-)  (intracellular)
   Genes: CDHC03_0745 or MetaCyc_GH8A_768_MONOMER

16. ATP:alpha-D-glucose 6-phosphotransferase, EC 2.7.1.1, 2.7.1.2
   H(+) + alpha-D-glucose 6-phosphate(2-) + ADP <=> ATP + alpha-D-glucose  (intracellular)
   Genes: CDHC03_0442 or CDHC03_1531 or CDHC03_1327

17. Polyphosphate:D-glucose 6-phosphotransferase, EC 2.7.1.63
   an oligophosphate + alpha-D-glucose <=> an oligophosphate + alpha-D-glucose 6-phosphate(2-)  (intracellular)
   Genes: CDHC03_1327 or CDHC03_0442 or CDHC03_1531

18. N-Acetyl-D-glucosamine-6-phosphate amidohydrolase, EC 3.5.1.25
   H2O + N-acetyl-D-glucosamine 6-phosphate <=> acetate + 2-ammonio-2-deoxy-D-glucopyranose 6-phosphate(1-)  (intracellular)
   Genes: CDHC03_0444

19. D-Glucosamine 1-phosphate 1,6-phosphomutase, EC 5.4.2.10, 5.4.2.2
   alpha-D-glucosamine 1-phosphate(1-) <=> 2-ammonio-2-deoxy-D-glucopyranose 6-phosphate(1-)  (intracellular)
   Genes: CDHC03_0487 or MetaCyc_GH8A_505_MONOMER

20. UTP:alpha-D-galactose-1-phosphate uridylyltransferase, EC 2.7.7.10
   H(+) + diphosphate(3-) + UDP-alpha-D-galactose <=> H(+) + UTP (3-) + alpha-D-galactose 1-phosphate(2-)  (intracellular)
   Genes: CDHC03_0918 or MetaCyc_GH8A_943_MONOMER

21. ATP:D-galactose 1-phosphotransferase, EC 2.7.1.6
   H(+) + alpha-D-galactose 1-phosphate(2-) + ADP <=> ATP + D-galactopyranose  (intracellular)
   Genes: CDHC03_0919 or CDHC03_1572

22. Phosphoenolpyruvate:UDP-N-acetyl-D-glucosamine 1-carboxyvinyl-transferase, EC 2.5.1.7
   UDP-N-acetyl-alpha-D-glucosamine(2-) + phosphoenolpyruvate <=> UDP-N-acetyl-3-O-(1-carboxylatovinyl)-alpha-D-glucosamine + phosphate  (intracellular)
   Genes: CDHC03_1769 or MetaCyc_GH8A_1819_MONOMER

23. UDP-N-acetylmuramate:NADP+ oxidoreductase, EC 1.1.1.158
   H(+) + NADH(2-) + UDP-N-acetyl-3-O-(1-carboxylatovinyl)-alpha-D-glucosamine <=> UDP-N-acetyl-alpha-D-muramate + NAD(+)  (intracellular)
   Genes: CDHC03_0313

24. UDP-glucose:NAD+ 6-oxidoreductase, EC 1.1.1.22
   H2O + UDP-D-glucose(2-) + 2 NAD(+) <=> 3 H(+) + 2 NADH(2-) + UDP-alpha-D-glucuronate(3-)  (intracellular)
   Genes: CDHC03_2034 or MetaCyc_GH8A_2092_MONOMER

25. UDP-N-acetylmuramate:NADP+ oxidoreductase, EC 1.1.1.158
   H(+) + UDP-N-acetyl-3-O-(1-carboxylatovinyl)-alpha-D-glucosamine + NADPH <=> NADP(+) + UDP-N-acetyl-alpha-D-muramate  (intracellular)
   Genes: CDHC03_0313 or MetaCyc_GH8A_327_MONOMER

26. N-Acetyl-D-glucosamine 6-phosphate 2-epimerase, EC 5.1.3.9
   N-acetyl-D-glucosamine 6-phosphate <=> N-acetyl-D-mannosamine-6-phosphate  (intracellular)
   Genes: CDHC03_0443 or MetaCyc_GH8A_461_MONOMER

27. ATP:N-acyl-D-mannosamine 6-phosphotransferase, EC 2.7.1.59, 2.7.1.60
   H(+) + N-acetyl-D-mannosamine-6-phosphate + ADP <=> ATP + N-acetyl-alpha-D-mannosamine  (intracellular)

28. chitobiose N-acetylglucosaminohydrolase, EC 3.2.1.52
   N,N'-diacetylchitobiose + H2O <=> 2 N-acetyl-D-glucosamine  (intracellular)
   Genes: CDHC03_2056

Subsystem: Amino sugar and nucleotide sugar metabolism